# Cardiolipin Biosynthesis CL(20:2(11Z,14Z)/16:0/20:2(11Z,14Z)/20:3(11Z,14Z,17Z)) (SMP0661249)

Organism: Rattus norvegicus
Category: Metabolite Pathway / Metabolic
Propagated by homology from SMP0220716

## Description
Cardiolipin (CL) is an important component of the inner mitochondrial membrane where it constitutes about 20% of the total lipid composition. It is essential for the optimal function of numerous enzymes that are involved in mitochondrial energy metabolism (Wikipedia). Cardiolipin biosynthesis occurs mainly in the mitochondria, but there also exists an alternative synthesis route for CDP-diacylglycerol that takes place in the endoplasmic reticulum. This second route may supplement this pathway. All membrane-localized enzymes are coloured dark green in the image. First, dihydroxyacetone phosphate (or glycerone phosphate) from glycolysis is used by the cytosolic enzyme glycerol-3-phosphate dehydrogenase [NAD(+)] to synthesize sn-glycerol 3-phosphate. Second, the mitochondrial outer membrane enzyme glycerol-3-phosphate acyltransferase esterifies an acyl-group to the sn-1 position of sn-glycerol 3-phosphate to form 1-acyl-sn-glycerol 3-phosphate (lysophosphatidic acid or LPA). Third, the enzyme 1-acyl-sn-glycerol-3-phosphate acyltransferase converts LPA into phosphatidic acid (PA or 1,2-diacyl-sn-glycerol 3-phosphate) by esterifying an acyl-group to the sn-2 position of the glycerol backbone. PA is then transferred to the inner mitochondrial membrane to continue cardiolipin synthesis. Fourth, magnesium-dependent phosphatidate cytidylyltransferase catalyzes the conversion of PA into CDP-diacylglycerol. Fifth, CDP-diacylglycerol--glycerol-3-phosphate 3-phosphatidyltransferase synthesizes phosphatidylglycerophosphate (PGP). Sixth, phosphatidylglycerophosphatase and protein-tyrosine phosphatase dephosphorylates PGP to form phosphatidylglycerol (PG). Last, cardiolipin synthase catalyzes the synthesis of cardiolipin by transferring a phosphatidyl group from a second CDP-diacylglycerol to PG. It requires a divalent metal cation cofactor.

## References
PMID 15057822, PMID 22673903, PMID 15489334, PMID 15632090